# Cardiolipin Biosynthesis CL(a-13:0/i-20:0/i-14:0/i-20:0) (SMP0047992, PW048898)

Organism: Homo sapiens
Category: Disease

## Summary
Cardiolipin (CL) is an important component of the inner mitochondrial membrane where it constitutes about 20% of the total lipid composition. It is essential for the optimal function of numerous enzymes that are involved in mitochondrial energy metabolism. (Wikipedia) Cardiolipin biosynthesis occurs mainly in the mitochondria, but there also exists an alternative synthesis route for CDP-diacylglycerol that takes place in the endoplasmic reticulum. This second route may supplement this pathway. All membrane-localized enzymes are coloured dark green in the image. First, dihydroxyacetone phosphate (or glycerone phosphate) from glycolysis is used by the cytosolic enzyme glycerol-3-phosphate dehydrogenase [NAD(+)] to synthesize sn-glycerol 3-phosphate. Second, the mitochondrial outer membrane enzyme glycerol-3-phosphate acyltransferase esterifies an acyl-group to the sn-1 position of sn-glycerol 3-phosphate to form 1-acyl-sn-glycerol 3-phosphate (lysophosphatidic acid or LPA). Third, the enzyme 1-acyl-sn-glycerol-3-phosphate acyltransferase converts LPA into phosphatidic acid (PA or 1,2-diacyl-sn-glycerol 3-phosphate) by esterifying an acyl-group to the sn-2 position of the glycerol backbone. PA is then transferred to the inner mitochondrial membrane to continue cardiolipin synthesis. Fourth, magnesium-dependent phosphatidate cytidylyltransferase catalyzes the conversion of PA into CDP-diacylglycerol. Fifth, CDP-diacylglycerol--glycerol-3-phosphate 3-phosphatidyltransferase synthesizes phosphatidylglycerophosphate (PGP). Sixth, phosphatidylglycerophosphatase and protein-tyrosine phosphatase dephosphorylates PGP to form phosphatidylglycerol (PG). Last, cardiolipin synthase catalyzes the synthesis of cardiolipin by transferring a phosphatidyl group from a second CDP-diacylglycerol to PG. It requires a divalent metal cation cofactor. Newly synthesized cardiolipins undergo remodeling, a process carried out by the enzyme tafazzin. A mutated tafazzin gene disrupts this post-synthetic remodeling and causes Barth syndrome (BTHS), an X-linked human disease (PMID: 16973164). BTHS patients seem to lack acyl specificity and consequently, many potential cardiolipin species can exist (PMID: 16226238).

## Reactions
1. NADH + Dihydroxyacetone phosphate + Hydrogen Ion => NAD + Glycerol 3-phosphate; catalysed by Glycerol-3-phosphate dehydrogenase [NAD(+)], cytoplasmic (GPD1)
2. Anteisotridecanoyl-CoA + Glycerol 3-phosphate => Coenzyme A + LPA(a-13:0/0:0); catalysed by Glycerol-3-phosphate acyltransferase 1, mitochondrial (GPAM)
3. LPA(a-13:0/0:0) + Isoeicosanoyl-CoA => Coenzyme A + PA(a-13:0/i-20:0); catalysed by 1-acyl-sn-glycerol-3-phosphate acyltransferase epsilon (AGPAT5)
4. Cytidine triphosphate + PA(a-13:0/i-20:0) => CDP-DG(a-13:0/i-20:0) + Pyrophosphate; catalysed by Phosphatidate cytidylyltransferase 2 (CDS2); EC 2.7.7.41
5. CDP-DG(a-13:0/i-20:0) + Glycerol 3-phosphate => Cytidine monophosphate + PGP(a-13:0/i-20:0); catalysed by CDP-diacylglycerol--glycerol-3-phosphate 3-phosphatidyltransferase, mitochondrial (PGS1); EC 2.7.8.5
6. Water + PGP(a-13:0/i-20:0) => PG(a-13:0/i-20:0) + Phosphate; catalysed by Phosphatidylglycerophosphatase and protein-tyrosine phosphatase 1 (PTPMT1)
7. PG(a-13:0/i-20:0) + CDP-DG(i-14:0/i-20:0) => Cytidine monophosphate + CL(a-13:0/i-20:0/i-14:0/i-20:0); catalysed by Cardiolipin synthase (CRLS1)

## Linked pathways
Glycolysis via Dihydroxyacetone phosphate

## Proteins
Phosphatidate cytidylyltransferase 2 (CDS2, O95674); Cardiolipin synthase (CRLS1, Q9UJA2); CDP-diacylglycerol--glycerol-3-phosphate 3-phosphatidyltransferase, mitochondrial (PGS1, Q32NB8); Glycerol-3-phosphate acyltransferase 1, mitochondrial (GPAM, Q9HCL2); Glycerol-3-phosphate dehydrogenase [NAD(+)], cytoplasmic (GPD1, P21695); Phosphatidylglycerophosphatase and protein-tyrosine phosphatase 1 (PTPMT1, Q8WUK0); 1-acyl-sn-glycerol-3-phosphate acyltransferase epsilon (AGPAT5, Q9NUQ2)

## Metabolites
Anteisotridecanoyl-CoA; CDP-DG(a-13:0/i-20:0); CDP-DG(i-14:0/i-20:0); CL(a-13:0/i-20:0/i-14:0/i-20:0); Coenzyme A; Cytidine monophosphate; Cytidine triphosphate; Dihydroxyacetone phosphate; Glycerol 3-phosphate; Hydrogen Ion; Isoeicosanoyl-CoA; LPA(a-13:0/0:0); NAD; NADH; PA(a-13:0/i-20:0); PG(a-13:0/i-20:0); PGP(a-13:0/i-20:0); Phosphate; Pyrophosphate; Water

## References
PMID 16678169, PMID 21173190, PMID 22409430, PMID 18238778, PMID 16460752, PMID 24549054, PMID 7772607, PMID 14702039, PMID 17974005